One subsystem of KBase model GCF_000015885.1, a genome-scale metabolic model of Actinobacillus pleuropneumoniae serovar 5b str. L20: 18 reactions and 17 genes.
The model file names no subsystems; reactions are grouped by the subsystem or pathway that their identifiers have in BiGG, VMH, KEGG or MetaCyc, so a group may be only a fragment of its pathway.

reaction | equation | compartment | EC | gene rule | PMID
rxn03397_c0 | S-Adenosyl-L-methionine + 2-Octaprenyl-6-methoxy-1,4-benzoquinone → S-Adenosyl-homocysteine + H+ + 2-Octaprenyl-3-methyl-6-methoxy-1,4-benzoquinone | cytosol | 2.1.1.201 | APL_RS06100 | -
3-demethylubiquinone-9 3-o-methyltransferase | S-Adenosyl-L-methionine + 2-Octaprenyl-3-methyl-5-hydroxy-6-methoxy-1,4-benzoquinone ⇌ S-Adenosyl-homocysteine + H+ + Ubiquinone-8 | cytosol | 2.1.1.64 | APL_RS01475 | -
S-adenosyl-L-methionine:3-(all-trans-octaprenyl)benzene-1,2-diol 2-O-methyltransferase | S-Adenosyl-L-methionine + 2-Octaprenyl-6-hydroxyphenol ⇌ S-Adenosyl-homocysteine + H+ + 2-Octaprenyl-6-methoxyphenol | cytosol | 2.1.1.222 | APL_RS01475 | -
2-Octaprenyl-3-methyl-6-methoxy-1,4-benzoquinone ,NADPH2:oxygen oxidoreductase | NADPH + O2 + H+ + 2-Octaprenyl-3-methyl-6-methoxy-1,4-benzoquinone → H2O + NADP + 2-Octaprenyl-3-methyl-5-hydroxy-6-methoxy-1,4-benzoquinone | cytosol | 1.14.13.- | APL_RS09280 | -
L-Tyrosine:2-oxoglutarate aminotransferase | 2-Oxoglutarate + L-Tyrosine ⇌ L-Glutamate + p-hydroxyphenylpyruvate | cytosol | 2.6.1.1, 2.6.1.5, 2.6.1.57 | APL_RS03460 or (APL_RS10705 and APL_RS03650) | -
chorismate pyruvate-lyase (4-hydroxybenzoate-forming) | Chorismate → Pyruvate + 4-Hydroxybenzoate | cytosol | 4.1.3.40 | APL_RS09785 | -
solanesyl-diphosphate:4-hydroxybenzoate nonaprenyltransferase | 4-Hydroxybenzoate + Solanesyl diphosphate ⇌ PPi + H+ + Nonaprenyl-4-hydroxybenzoate | cytosol | 2.5.1.39 | APL_RS04310 | -
all-trans-octaprenyl-diphosphate:4-hydroxybenzoate 3-octaprenyltransferase | 4-Hydroxybenzoate + Farnesylfarnesylgeraniol → PPi + H+ + 3-Octaprenyl-4-hydroxybenzoate | cytosol | 2.5.1.-, 2.5.1.39 | APL_RS04310 | -
3-octaprenyl-4-hydroxybenzoate carboxy-lyase | H+ + 3-Octaprenyl-4-hydroxybenzoate → CO2 + 2-Octaprenylphenol | cytosol | 4.1.1.- | APL_RS07600 or APL_RS03810 | -
rxn03394 | NADPH + O2 + H+ + 2-Octaprenylphenol → H2O + NADP + 2-Octaprenyl-6-hydroxyphenol | cytosol | 1.14.13.- | APL_RS10520 | -
rxn04674 | S-Adenosyl-L-methionine + Demethylphylloquinone → S-Adenosyl-homocysteine + H+ + Vitamin K1 | cytosol | 2.1.1.163 | APL_RS06100 | -
Chorismate hydroxymutase | Chorismate ⇌ Isochorismate | cytosol | 5.4.4.2, 5.4.99.6 | APL_RS05445 | -
2-succinyl-5-enolpyruvyl-6-hydroxy-3-cyclohexene-1-carboxylate synthase | 2-Oxoglutarate + H+ + Isochorismate → CO2 + 2-Succinyl-5-enolpyruvyl-6-hydroxy-3-cyclohexene-1-carboxylate | cytosol | 2.2.1.9 | APL_RS09310 | -
2-succinyl-6-hydroxy-2,4-cyclohexadiene-1-carboxylate synthase | 2-Succinyl-5-enolpyruvyl-6-hydroxy-3-cyclohexene-1-carboxylate → Pyruvate + SHCHC | cytosol | 4.2.99.20 | APL_RS09305 | -
(1R,6R)-6-hydroxy-2-succinylcyclohexa-2,4-diene-1-carboxylate hydrolyase (2-succinylbenzoate-forming) | SHCHC → H2O + Succinylbenzoate | cytosol | 4.2.1.113 | APL_RS01820 | -
O-Succinylbenzoate:CoA ligase (AMP-forming) | ATP + CoA + Succinylbenzoate → PPi + AMP + H+ + Succinylbenzoyl-CoA | cytosol | 6.2.1.26 | APL_RS03905 | -
O-Succinylbenzoyl-CoA 1,4-dihydroxy-2-naphthoate-lyase | Succinylbenzoyl-CoA → CoA + 1-4-Dihydroxy-2-naphthoate | cytosol | 4.1.3.36 | APL_RS09695 | -
4-(2-carboxyphenyl)-4-oxobutanoyl-CoA dehydratase (cyclizing) | H+ + Succinylbenzoyl-CoA → H2O + 1,4-Dihydroxy-2-naphthoyl-CoA | cytosol | 4.1.3.36 | APL_RS09695 | -

Genes: APL_RS09695, APL_RS01475, APL_RS04310, APL_RS06100, APL_RS09305, APL_RS03460, APL_RS10705, APL_RS03650, APL_RS09785, APL_RS09280, APL_RS07600, APL_RS03810, APL_RS09310, APL_RS10520, APL_RS03905, APL_RS05445, APL_RS01820

Subsystem: Ubiquinone and other terpenoid-quinone biosynthesis